B_wexlerae (DriesClose/Validation-PaRMMoSaHN): NAD salvage pathway III (to nicotinamide riboside)
Organism: an organism or community that the file does not name
17 reactions and 2 genes.

1. NAD+ phosphohydrolase, EC 3.6.1.23, 3.6.1.9, 3.6.1.19
   H2O + NAD => 2 H+ + AMP + Nicotinamide ribonucleotide  (cytosol)
   Genes: KMAKEL_02120

2. Nicotinamide ribonucleotide phosphohydrolase, EC 3.1.3.5
   H2O + Nicotinamide ribonucleotide => Phosphate + N-Ribosylnicotinamide  (cytosol)
   Genes: KMAKEL_13225

3. Adenosine 5'-monophosphate phosphohydrolase, EC 3.1.3.5
   H2O + AMP => Phosphate + Adenosine  (cytosol)
   Genes: KMAKEL_13225

4. Cytidine-5'-monophosphate phosphohydrolase, EC 3.1.3.5
   H2O + CMP => Phosphate + Cytidine  (cytosol)
   Genes: KMAKEL_13225

5. Uridine 5'-monophosphate phosphohydrolase, EC 3.1.3.5
   H2O + UMP => Phosphate + Uridine  (cytosol)
   Genes: KMAKEL_13225

6. Inosine 5'-monophosphate phosphohydrolase, EC 3.1.3.5
   H2O + IMP => Phosphate + Inosine  (cytosol)
   Genes: KMAKEL_13225

7. Guanosine 5'-monophosphate phosphohydrolase, EC 3.1.3.5
   H2O + GMP => Phosphate + Guanosine  (cytosol)
   Genes: KMAKEL_13225

8. Thymidylate 5'-phosphohydrolase, EC 3.1.3.5
   H2O + dTMP => Phosphate + Thymidine  (cytosol)
   Genes: KMAKEL_13225

9. 2'-Deoxycytidine 5'-monophosphate phosphohydrolase, EC 3.1.3.5
   H2O + dCMP => Phosphate + Deoxycytidine  (cytosol)
   Genes: KMAKEL_13225

10. 2'-Deoxyguanosine 5'-monophosphate phosphohydrolase, EC 3.1.3.5
   H2O + dGMP => Phosphate + Deoxyguanosine  (cytosol)
   Genes: KMAKEL_13225

11. 2'-Deoxyadenosine 5'-monophosphate phosphohydrolase, EC 3.1.3.5
   H2O + dAMP => Phosphate + Deoxyadenosine  (cytosol)
   Genes: KMAKEL_13225

12. 2'-Deoxyuridine 5'-monophosphate phosphohydrolase, EC 3.1.3.5
   H2O + dUMP => Phosphate + Deoxyuridine  (cytosol)
   Genes: KMAKEL_13225

13. Xanthosine 5'-phosphate phosphohydrolase, EC 3.1.3.5
   H2O + XMP => Phosphate + Xanthosine  (cytosol)
   Genes: KMAKEL_13225

14. Deamino-NAD+ nucleotidohydrolase, EC 3.6.1.23, 3.6.1.9, 3.6.1.19
   H2O + Deamido-NAD => 2 H+ + AMP + Nicotinate ribonucleotide  (cytosol)
   Genes: KMAKEL_02120

15. Nicotinate D-ribonucleotide phosphohydrolase, EC 3.1.3.5
   H2O + Nicotinate ribonucleotide => Phosphate + Nicotinate D-ribonucleoside  (cytosol)
   Genes: KMAKEL_13225

16. 5'-ribonucleotide phosphohydrolase, EC 3.1.3.5
   H2O + 5'-Ribonucleotide => Phosphate + H+ + Ribonucleoside  (cytosol)
   Genes: KMAKEL_13225

17. 5'-nucleotidase (dIMP), EC 3.1.3.5
   H2O + dIMP => Phosphate + Deoxyinosine  (cytosol)
   Genes: KMAKEL_13225